One subsystem of MAGs_co_12129 (ParkinsonLab/ChickenGIT_modeling), a genome-scale metabolic model of an organism or community that the file does not name: 10 reactions and 4 genes.

- Glucose-1-phosphate ⇌ D-glucose-6-phosphate in the cytosol. alpha-D-Glucose 1-phosphate 1,6-phosphomutase (EC 5.4.2.2, 2.7.5.1), encoded by MAGs_co_12129_fna12_53086_54549.
- Ribose 1-phosphate ⇌ ribose-5-phosphate in the cytosol. D-Ribose 1,5-phosphomutase (EC 5.4.2.7, 2.7.5.6), encoded by MAGs_co_12129_fna12_53086_54549 or MAGs_co_12129_fna7_6947_5829.
- Maltose ⇌ TRHL in the cytosol. Maltose alpha-D-glucosylmutase (EC 5.4.99.16), encoded by MAGs_co_12129_fna9_15926_14547.
- alpha-Maltose ⇌ TRHL in the cytosol. Maltose alpha-D-glucosylmutase (EC 5.4.99.16), encoded by MAGs_co_12129_fna9_15926_14547.
- beta-Maltose ⇌ TRHL in the cytosol. Maltose alpha-D-glucosylmutase (EC 5.4.99.16), encoded by MAGs_co_12129_fna9_15926_14547.
- alpha-D-Hexose 1-phosphate ⇌ alpha-D-Hexose 6-phosphate in the cytosol. alpha-D-Hexose 1-phosphate 1,6-phosphomutase (EC 5.4.2.2, 2.7.5.1), encoded by MAGs_co_12129_fna12_53086_54549.
- branching glycogen → Glycogen in the cytosol. 1,4-alpha-glucan branching enzyme (glycogen -> bglycogen) (EC 2.4.1.18), encoded by MAGs_co_12129_fna8_48716_47082.
- Amylose ⇌ Glycogen in the cytosol. 1,4-alpha-glucan branching enzyme (EC 2.4.1.18), encoded by MAGs_co_12129_fna8_48716_47082.
- Glucose-1-phosphate ⇌ beta-D-Glucose 6-phosphate in the cytosol. alpha-D-glucose 1,6-phosphomutase (EC 5.4.2.2, 2.7.5.1), encoded by MAGs_co_12129_fna12_53086_54549.
- Ribose 1-phosphate ⇌ alpha-D-Ribose 5-phosphate in the cytosol. D-Ribose 1,5-phosphomutase (EC 5.4.2.7, 2.7.5.6), encoded by MAGs_co_12129_fna12_53086_54549 or MAGs_co_12129_fna7_6947_5829.

Subsystem: glycogen biosynthesis III (from alpha-maltose 1-phosphate)